Glycerolipid metabolism in Janibacter terrae
Subsystem of 103817.8 (emmamglass/ProbioticsAndWomensHealth), a genome-scale metabolic model of Janibacter terrae. It holds 8 reactions and 20 genes.
The model file names no subsystems; reactions are grouped by the subsystem or pathway that their identifiers have in BiGG, VMH, KEGG or MetaCyc, so a group may be only a fragment of its pathway.
Identifiers like ncy:NOCYR_1603 are KEGG genes, often of other species, which seem to stand in for this genome's matching genes.

- Triglyceride + H2O <=> 1,2-Diacyl-sn-glycerol + Fatty acid + H+ in the cytosol. Triacylglycerol acylhydrolase (EC 3.1.1.3), encoded by ncy:NOCYR_1603 or jte:ASJ30_11780 or mab:MAB_4351.
- D-Glyceraldehyde + H2O + NAD => Glycerate + NADH + 2 H+ in the cytosol. D-Glyceraldehyde:Nad+ Oxidoreductase (EC 1.2.1.3), encoded by sld:T261_0279.
- CoA + Triglyceride <=> 1,2-Diacyl-sn-glycerol + Acyl-CoA in the cytosol. Acyl-Coa:1,2-Diacyl-Sn-Glycerol O-Acyltransferase (EC 2.3.1.20), encoded by gta:BCM27_01545 or jte:ASJ30_11040.
- 1,2-Diacyl-sn-glycerol + H2O <=> Carboxylic acid + Glyceride + H+ in the cytosol. Diacylglycerol Acylhydrolase (EC 3.1.1.3, 3.1.1.79), encoded by ncy:NOCYR_1603 or jte:ASJ30_11780 or mab:MAB_4351.
- H2O + Glyceride <=> Carboxylic acid + H+ + Glycerol in the cytosol. Monoacylglycerol Acylhydrolase (EC 3.1.1.23, 3.1.1.79), encoded by tra:Trad_1870 or shy:SHJG_7692.
- ATP + Glycerol <=> ADP + H+ + Glycerol-3-phosphate in the cytosol. ATP:glycerol 3-phosphotransferase (EC 2.7.1.30), encoded by jte:ASJ30_09880 or amd:AMED_4411.
- Glycerol-3-phosphate + H2O => Glycerol + Phosphate in the cytosol. Sn-Glycerol-3-Phosphate Phosphohydrolase (EC 3.1.3.21), encoded by kbs:EPA93_35165 or jte:ASJ30_08930 or gom:D7316_01316 or jte:ASJ30_01335.
- ATP + 1,2-Diacyl-sn-glycerol <=> 1,2-diacyl-sn-glycerol 3-phosphate + ADP + H+ in the cytosol. ATP:1,2-diacylglycerol 3-phosphotransferase (EC 2.7.1.107), encoded by jte:ASJ30_07830 or jte:ASJ30_00495 or bcn:Bcen_1660 or apr:Apre_0330 or jte:ASJ30_00980 or jte:ASJ30_12520.

Genes: kbs:EPA93_35165, jte:ASJ30_08930, gom:D7316_01316, jte:ASJ30_01335, ncy:NOCYR_1603, jte:ASJ30_11780, mab:MAB_4351, jte:ASJ30_07830, jte:ASJ30_00495, bcn:Bcen_1660, apr:Apre_0330, jte:ASJ30_00980, jte:ASJ30_12520, tra:Trad_1870, shy:SHJG_7692, jte:ASJ30_09880, amd:AMED_4411, sld:T261_0279, gta:BCM27_01545, jte:ASJ30_11040